Carotenoid biosynthesis in an organism or community that the file does not name
Subsystem of ModelinRefCondition_4r5au (SystemsBioinformatics/cbmpy), a genome-scale metabolic model of an organism or community that the file does not name. It holds 13 reactions.
The model file names no subsystems; reactions are grouped by the subsystem or pathway that their identifiers have in BiGG, VMH, KEGG or MetaCyc, so a group may be only a fragment of its pathway.

- 2 Geranylgeranyl diphosphate => Diphosphate + Prephytoene diphosphate in the cytosol. Geranylgeranyl-diphosphate_geranylgeranyl-diphosphate geranylgeranyltransferase (EC 2.5.1.32, 2.5.1.99), no gene assigned.
- Prephytoene diphosphate => Diphosphate + Phytoene in the cytosol. prephytoene diphosphate_geranylgeranyl-diphosphategeranylgeranyltransferase, no gene assigned.
- NAD+ + Phytoene => H+ + NADH + Phytofluene in the cytosol. Phytoene dehydrogenase, no gene assigned.
- NADP+ + Phytofluene => H+ + NADPH + zeta-Carotene in the cytosol. Phytofluene dehydrogenase(2), no gene assigned.
- H+ + O2 + NADPH + zeta-Carotene => 2 H2O + NADP+ + Neurosporene in the cytosol. zeta-carotene desaturase, no gene assigned.
- H+ + O2 + NADPH + Neurosporene => 2 H2O + NADP+ + Lycopene in the cytosol. zeta-carotene desaturase(2), no gene assigned.
- Lycopene => gamma-Carotene in the cytosol. Lycopene cyclase (EC 5.5.1.19), no gene assigned.
- gamma-Carotene => beta-Carotene in the cytosol. gamma carotene bcyclase (EC 5.5.1.19), no gene assigned.
- O2 + beta-Carotene => H2O + Echinenone in the cytosol. beta-carotene ketolase (EC 1.13.99, 1.14.99), no gene assigned.
- H+ + O2 + NADPH + beta-Carotene => H2O + NADP+ + beta-Cryptoxanthin in the cytosol. beta-carotene hydroxylase, no gene assigned.
- H+ + O2 + NADPH + beta-Cryptoxanthin => H2O + NADP+ + Zeaxanthin in the cytosol. beta-carotene hydroxylase, no gene assigned.
- NAD+ + Phytofluene => H+ + NADH + zeta-Carotene in the cytosol. Phytofluene dehydrogenase, no gene assigned.
- NADP+ + Phytoene => H+ + NADPH + Phytofluene in the cytosol. Phytoene dehydrogenase(2), no gene assigned.